One subsystem of Lactobacillus brevis KB290 (Tjmoutinho/Lactobacillus), a genome-scale metabolic model of Levilactobacillus brevis KB290: 11 reactions and 12 genes.
The model file names no subsystems; reactions are grouped by the subsystem or pathway that their identifiers have in BiGG, VMH, KEGG or MetaCyc, so a group may be only a fragment of its pathway.

1. Succinate-semialdehyde:NADP+ oxidoreductase, EC 1.2.1.16, 1.2.1.79
   H2O + NADP + 4-Oxobutanoate -> NADPH + Succinate + 2 H+  (cytosol)
   Genes: 1001583_._3_._peg_._321

2. N-Acetyl-L-aspartate amidohydrolase, EC 3.5.1.15
   H2O + N-Acetyl-L-aspartate <-> Acetate + L-Aspartate  (cytosol)
   Genes: 1001583_._3_._peg_._241

3. L-aspartate:L-glutamine amido-ligase (AMP-forming), EC 6.3.5.4
   H2O + ATP + L-Aspartate + L-Glutamine -> PPi + AMP + L-Glutamate + 2 H+ + L-Asparagine  (cytosol)
   Genes: 1001583_._3_._peg_._1430

4. L-Glutamate:ammonia ligase (ADP-forming), EC 6.3.1.2
   ATP + NH3 + L-Glutamate -> ADP + Phosphate + L-Glutamine + H+  (cytosol)
   Genes: 1001583_._3_._peg_._967

5. L-Aspartate:2-oxoglutarate aminotransferase, EC 2.6.1.1
   2-Oxoglutarate + L-Aspartate <-> L-Glutamate + Oxaloacetate  (cytosol)
   Genes: 1001583_._3_._peg_._1107 or 1001583_._3_._peg_._1996

6. L-glutamate 1-carboxy-lyase (4-aminobutanoate-forming), EC 4.1.1.15
   L-Glutamate + H+ -> CO2 + GABA  (cytosol)
   Genes: 1001583_._3_._peg_._1820 or 1001583_._3_._peg_._71

7. L-Asparagine amidohydrolase, EC 3.5.1.1, 3.5.1.38
   H2O + L-Asparagine -> NH3 + L-Aspartate  (cytosol)
   Genes: 1001583_._3_._peg_._1808

8. L-Aspartate:ammonia ligase (AMP-forming), EC 6.3.1.1, 6.3.5.4
   ATP + NH3 + L-Aspartate -> PPi + AMP + 2 H+ + L-Asparagine  (cytosol)
   Genes: 1001583_._3_._peg_._1571

9. Succinate-semialdehyde:NAD+ oxidoreductase, EC 1.2.1.16, 1.2.1.24
   H2O + NAD + 4-Oxobutanoate -> NADH + Succinate + 2 H+  (cytosol)
   Genes: 1001583_._3_._peg_._321

10. Carbon-dioxide:ammonia ligase (ADP-forming,carbamate-phosphorylating), EC 6.3.4.16, 6.3.4.16-
   H2O + 2 ATP + CO2 + NH3 <-> 2 ADP + Phosphate + 3 H+ + Carbamoylphosphate  (cytosol)
   Genes: 1001583_._3_._peg_._485

11. L-Alanine:NAD+ oxidoreductase (deaminating), EC 1.4.1.1
   H2O + NAD + L-Alanine <-> NADH + NH3 + Pyruvate + H+  (cytosol)
   Genes: 1001583_._3_._peg_._906

Subsystem: Alanine, aspartate and glutamate metabolism